One subsystem of GCA_900475675.1 (dienerlab/2026_strain_course), a genome-scale metabolic model of an organism or community that the file does not name: 3 reactions and 1 gene.

- 2-Oxoglutarate + L-Leucine <=> L-Glutamate + 4MOP in the cytosol. L-Leucine:2-oxoglutarate aminotransferase (EC 2.6.1.42), encoded by LS483403_1_696.
- 2-Oxoglutarate + L-Valine <=> L-Glutamate + 3-Methyl-2-oxobutanoate in the cytosol. L-Valine:2-oxoglutarate aminotransferase (EC 2.6.1.42), encoded by LS483403_1_696.
- 2-Oxoglutarate + L-Isoleucine <=> L-Glutamate + 3MOP in the cytosol. L-Isoleucine:2-oxoglutarate aminotransferase (EC 2.6.1.42), encoded by LS483403_1_696.

Subsystem: L-leucine degradation V (oxidative Stickland reaction)